Propanoate metabolism - Coxiella burnetii Dugway 5J108-111
KEGG pathway cbd00640
Organism: Coxiella burnetii Dugway 5J108-111 (Prokaryotes > Bacteria > other Gammaproteobacteria > Coxiella)
Projected from a reference pathway through KEGG orthologs, so not all of it need apply to this organism.
Class: Metabolism > Carbohydrate metabolism

Reactions:
  Propenoyl-CoA <=> 3-Hydroxypropionyl-CoA. 3-Hydroxypropionyl-CoA <=> Propenoyl-CoA + H2O (R03045, EC 4.2.1.17). Catalysed by 3-hydroxyacyl-CoA dehydrogenase / enoyl-CoA hydratase / 3-hydroxybutyryl-CoA epimerase: CBUD_1487.
  3-Oxopropanoate => Acetyl-CoA. 3-Oxopropanoate + CoA + NAD+ <=> Acetyl-CoA + CO2 + NADH + H+ (R00705, EC 1.2.1.18, 1.2.1.27). Catalysed by malonate-semialdehyde dehydrogenase (acetylating) / methylmalonate-semialdehyde dehydrogenase: mmsA (CBUD_1147).
  3-Oxopropanoate => Acetyl-CoA. 3-Oxopropanoate + CoA + NADP+ <=> Acetyl-CoA + CO2 + NADPH + H+ (R00706, EC 1.2.1.18). Catalysed by malonate-semialdehyde dehydrogenase (acetylating) / methylmalonate-semialdehyde dehydrogenase: mmsA.
  Oxaloacetate + Propanoyl-CoA <=> 2-Methylcitrate. 2-Methylcitrate + CoA <=> Propanoyl-CoA + Oxaloacetate + H2O (R00931, EC 2.3.3.5). Catalysed by 2-methylcitrate synthase: prpC (CBUD_0820).
  2-Methylcitrate => (Z)-But-2-ene-1,2,3-tricarboxylate. 2-Methylcitrate <=> (Z)-But-2-ene-1,2,3-tricarboxylate + H2O (R04424, EC 4.2.1.79). Catalysed by 2-methylcitrate dehydratase: prpD (CBUD_1162).
  (Z)-But-2-ene-1,2,3-tricarboxylate <=> (2S,3R)-3-Hydroxybutane-1,2,3-tricarboxylate. (2S,3R)-3-Hydroxybutane-1,2,3-tricarboxylate <=> (Z)-But-2-ene-1,2,3-tricarboxylate + H2O (R04425, EC 4.2.1.99). Catalysed by aconitate hydratase A / 2-methylisocitrate dehydratase: acnA (CBUD_0285).
  (2S,3R)-3-Hydroxybutane-1,2,3-tricarboxylate <=> Succinate. (2S,3R)-3-Hydroxybutane-1,2,3-tricarboxylate <=> Pyruvate + Succinate (R00409, EC 4.1.3.30). Catalysed by methylisocitrate lyase: prpB (CBUD_0819).
  Thiamin diphosphate + 2-Oxobutanoate => 2-(alpha-Hydroxypropyl)thiamine diphosphate. 2-Oxobutanoate + Thiamin diphosphate <=> 2-(alpha-Hydroxypropyl)thiamine diphosphate + CO2 (R10996, EC 1.2.4.4). Catalysed by 2-oxoisovalerate dehydrogenase E1 component subunit alpha: pdhA (CBUD_0651); 2-oxoisovalerate dehydrogenase E1 component subunit beta: pdhB (CBUD_0650).
  2-(alpha-Hydroxypropyl)thiamine diphosphate + Enzyme N6-(lipoyl)lysine <=> Enzyme N6-(S-propyldihydrolipoyl)lysine + Thiamin diphosphate (R10997, EC 1.2.4.4). Catalysed by 2-oxoisovalerate dehydrogenase E1 component subunit alpha: pdhA; 2-oxoisovalerate dehydrogenase E1 component subunit beta: pdhB.
  Enzyme N6-(S-propyldihydrolipoyl)lysine => Enzyme N6-(dihydrolipoyl)lysine + Propanoyl-CoA. Propanoyl-CoA + Enzyme N6-(dihydrolipoyl)lysine <=> CoA + Enzyme N6-(S-propyldihydrolipoyl)lysine (R10998, EC 2.3.1.168). Catalysed by 2-oxoisovalerate dehydrogenase E2 component (dihydrolipoyl transacylase): pdhC (CBUD_0649).
  Enzyme N6-(dihydrolipoyl)lysine => Enzyme N6-(lipoyl)lysine. Enzyme N6-(dihydrolipoyl)lysine + NAD+ <=> Enzyme N6-(lipoyl)lysine + NADH + H+ (R07618, EC 1.8.1.4). Catalysed by dihydrolipoyl dehydrogenase: lpdA (CBUD_1612).
  Acetyl-CoA => Malonyl-CoA. ATP + Acetyl-CoA + HCO3- <=> ADP + Orthophosphate + Malonyl-CoA (R00742, EC 6.4.1.2). Catalysed by acetyl-CoA carboxylase, biotin carboxylase subunit: accC (CBUD_0276); acetyl-CoA carboxylase carboxyl transferase subunit alpha: accA (CBUD_0474); acetyl-CoA carboxylase carboxyl transferase subunit beta: accD (CBUD_0957); acetyl-CoA carboxylase biotin carboxyl carrier protein: accB (CBUD_0277).
  (S)-Methylmalonate semialdehyde => Propanoyl-CoA. (S)-Methylmalonate semialdehyde + CoA + NAD+ <=> Propanoyl-CoA + CO2 + NADH + H+ (R00935, EC 1.2.1.27). Catalysed by malonate-semialdehyde dehydrogenase (acetylating) / methylmalonate-semialdehyde dehydrogenase: mmsA.
  Succinate <=> Succinyl-CoA. ATP + Succinate + CoA <=> ADP + Orthophosphate + Succinyl-CoA (R00405, EC 6.2.1.5). Catalysed by succinyl-CoA synthetase alpha subunit: sucD (CBUD_0598); succinyl-CoA synthetase beta subunit: sucC (CBUD_0597).
  Glycerone phosphate => Methylglyoxal. Glycerone phosphate <=> Methylglyoxal + Orthophosphate (R01016, EC 4.2.3.3). Catalysed by methylglyoxal synthase: mgsA (CBUD_0918).

Modules complete in this genome:
  Methylcitrate cycle (M00982)
